Nitrogen cycle - Aliivibrio salmonicida
KEGG pathway vsa01310
Organism: Aliivibrio salmonicida (Prokaryotes > Bacteria > other Gammaproteobacteria > Aliivibrio)
Genes are placed on KEGG's reference pathway by orthology. The organism may not use every step.
Class: Pathway map

Dissimilatory nitrate reduction, nitrate => ammonia (module M00530, partly present)
Step 1: Nitrate => Nitrite. Nitrite + Acceptor + H2O <=> Nitrate + Reduced acceptor (R00798, EC 1.7.99.-). Catalysed by nitrate reductase (cytochrome), electron transfer subunit: napB (VSAL_I2365).
Step 2: Nitrite => Ammonia. Ammonia + 3 NAD+ + 2 H2O <=> Nitrite + 3 NADH + 3 H+ (R00787, EC 1.7.1.15). Catalysed by nitrite reductase (NADH) large subunit: nirB (VSAL_I0798), VSAL_II0245; nitrite reductase (NADH) small subunit: nirD (VSAL_I0797), VSAL_II0246. Alternatively: Ammonia + 2 H2O + 6 Ferricytochrome c <=> Nitrite + 6 Ferrocytochrome c + 6 H+ (R05712, EC 1.7.2.2). Catalysed by nitrite reductase (cytochrome c-552): nrfA (VSAL_I1997).
